# Xylene degradation - Lysinibacillus sp. 2017
KEGG pathway lyz00622
Organism: Lysinibacillus sp. 2017 (Prokaryotes > Bacteria > Bacilli > Lysinibacillus)
Genes are placed on KEGG's reference pathway by orthology. The organism may not use every step.
Class: Metabolism > Xenobiotics biodegradation and metabolism

Catechol meta-cleavage, catechol => acetyl-CoA / 4-methylcatechol => propanoyl-CoA (module M00569, complete in this genome)
1. Catechol => 2-Hydroxymuconate semialdehyde. Catechol + Oxygen <=> 2-Hydroxymuconate semialdehyde (R00816, EC 1.13.11.2). Catalysed by catechol 2,3-dioxygenase: DCE79_15585.
2. 2-Hydroxymuconate semialdehyde => 2-Hydroxymuconate. 2-Hydroxymuconate semialdehyde + NAD+ + H2O <=> 2-Hydroxymuconate + NADH + H+ (R02762, EC 1.2.1.85). Catalysed by aminomuconate-semialdehyde/2-hydroxymuconate-6-semialdehyde dehydrogenase: DCE79_01740.
3. 2-Hydroxymuconate <=> gamma-Oxalocrotonate (R03966, EC 5.3.2.6). Catalysed by 4-oxalocrotonate tautomerase: DCE79_02135, DCE79_01765.
4. gamma-Oxalocrotonate => 2-Hydroxy-2,4-pentadienoate. gamma-Oxalocrotonate <=> 2-Hydroxy-2,4-pentadienoate + CO2 (R02602, EC 4.1.1.77). Catalysed by 2-oxo-3-hexenedioate decarboxylase: DCE79_01760.
5. 2-Hydroxy-2,4-pentadienoate => 4-Hydroxy-2-oxopentanoate. 2-Hydroxy-2,4-pentadienoate + H2O <=> 4-Hydroxy-2-oxopentanoate (R02601, EC 4.2.1.80). Catalysed by 2-keto-4-pentenoate hydratase: DCE79_01745.
6. 4-Hydroxy-2-oxopentanoate => Pyruvate + Acetaldehyde. Acetaldehyde + Pyruvate <=> 4-Hydroxy-2-oxopentanoate (R00750, EC 4.1.3.39). Catalysed by 4-hydroxy 2-oxovalerate aldolase: dmpG (DCE79_01755).
7. Acetaldehyde <=> Acetyl-CoA. Acetaldehyde + CoA + NAD+ <=> Acetyl-CoA + NADH + H+ (R00228, EC 1.2.1.10). Catalysed by acetaldehyde/propanal dehydrogenase: DCE79_01750.
8. New starting compound: 4-Methylcatechol => 2-Hydroxy-5-methyl-cis,cis-muconic semialdehyde. 4-Methylcatechol + Oxygen <=> 2-Hydroxy-5-methyl-cis,cis-muconic semialdehyde (R05295, EC 1.13.11.2). Catalysed by catechol 2,3-dioxygenase: DCE79_15585.
9. 2-Hydroxy-5-methyl-cis,cis-muconic semialdehyde => 2-Hydroxy-5-methyl-cis,cis-muconate. 2-Hydroxy-5-methyl-cis,cis-muconic semialdehyde + NAD+ + H2O <=> 2-Hydroxy-5-methyl-cis,cis-muconate + NADH + H+ (R05353, EC 1.2.1.85). Catalysed by aminomuconate-semialdehyde/2-hydroxymuconate-6-semialdehyde dehydrogenase: DCE79_01740.
10. 2-Hydroxy-5-methyl-cis,cis-muconate <=> 2-Oxo-5-methyl-cis-muconate (R05389, EC 5.3.2.6). Catalysed by 4-oxalocrotonate tautomerase: DCE79_02135, DCE79_01765.
11. 2-Oxo-5-methyl-cis-muconate => 2-Hydroxy-cis-hex-2,4-dienoate. 2-Oxo-5-methyl-cis-muconate <=> 2-Hydroxy-cis-hex-2,4-dienoate + CO2 (R05374, EC 4.1.1.77). Catalysed by 2-oxo-3-hexenedioate decarboxylase: DCE79_01760.
12. 2-Hydroxy-cis-hex-2,4-dienoate => 4-Hydroxy-2-oxohexanoic acid. Reaction R05864. No gene is listed for this step.
13. 4-Hydroxy-2-oxohexanoic acid => Pyruvate + Propanal. Reaction R05298. No gene is listed for this step.
14. Propanal <=> Propanoyl-CoA. Propanal + NAD+ + CoA <=> Propanoyl-CoA + NADH + H+ (R09097, EC 1.2.1.87). Catalysed by acetaldehyde/propanal dehydrogenase: DCE79_01750.

Further reactions
  2,3-Dihydroxytoluene => 2-Hydroxy-6-keto-2,4-heptadienoate. 2,3-Dihydroxytoluene + Oxygen <=> 2-Hydroxy-6-keto-2,4-heptadienoate (R04089, EC 1.13.11.2). Catalysed by catechol 2,3-dioxygenase: DCE79_15585.

Modules complete in this genome
  Catechol meta-cleavage, catechol => acetyl-CoA / 4-methylcatechol => propanoyl-CoA (M00569)
